P. fluorescens SBW25 genome-scale model (Fxe/biomodels): Uptake
Organism: an organism or community that the file does not name
103 reactions.

1. H+ uptake
   H+ [external] → H+ [extracellular]

2. H2O uptake
   H2O [external] → H2O [extracellular]

3. K+ uptake
   K+ [external] → K+ [extracellular]

4. Na+ uptake
   Na+ [external] → Na+ [extracellular]

5. Heme uptake
   protoheme IX [external] → ATP [cytoplasm] + protoheme IX [extracellular]

Boundary reactions, external, leaves the system: 2-dehydro-D-gluconate; 2-hydroxyethanesulfonate; 3-phenylpropionate; 4-aminobutyrate; acetate; allantoin; alpha-ketoglutarate; ammonia; beta-D-glucose; Ca2+; chloride; choline sulfate; choline; citrate; CO2; Co2+; coenzyme B12; cytosine; D-alanine; Decanoate (n-C10:0); D-cysteine; Dodecanoate (n-C12:0); D-fructose; D-galactonate; D-glucarate; D-lactate; D-malate; D-methionine; D-ribose; D-serine; D-xylose; ethanesulfonate; Fe2+; fumarate; gluconate; glyceraldehyde; glycerol; glycine betaine; glycine; glycolate; H2; HCO3-; Hexadecanoate (n-C16:0); Hg0; homoserine; Hexanoate (n-C6:0); isocitrate; L-alanine; L-arabinose; L-arginine; L-aspartate; L-carnitine; L-cysteine; L-glutamate; L-glutamine; L-histidine; L-isoleucine; L-lactate; L-leucine; L-lysine; L-methionine; L-ornithine; L-phenylalanine; L-proline; L-serine; L-threonine; L-tryptophan; L-tyrosine; L-valine; malate; malonate; maltose; mannitol; mannose; methanesulfonate; Mg2+; Mn2+; Mo2+; nicotinamide mononucleotide; nitrite; NO3-; O2; pentanesulfonate; phosphate; phosphonate; p-hydroxybenzoate; putrescine; sn-glycerol-3-phosphate; spermidine; succinate; sulfate; taurine; thiosulfate; trehalose; tetradecanoate (n-C14:0); uracil; xanthine; Zn2+.